De Novo Triacylglycerol Biosynthesis TG(i-19:0/i-24:0/i-18:0) (SMP0039832, PW040736)

Organism: Homo sapiens
Category: Metabolic

Summary:
A triglyceride (TG, triacylglycerol, TAG, or triacylglyceride) is an ester derived from glycerol and three fatty acids. Triglycerides are the main constituents of body fat in humans and other animals, as well as vegetable fat. They are also present in the blood to enable the bidirectional transference of adipose fat and blood glucose from the liver, and are a major component of human skin oils. (Wikipedia) De novo biosynthesis of triglycerides is also known as the phosphatidic acid pathway, and it is mainly associated with the liver and adipose tissue. All membrane-localized enzymes are coloured dark green in the image. First, dihydroxyacetone phosphate (or glycerone phosphate) from glycolysis is used by the cytosolic enzyme glycerol-3-phosphate dehydrogenase [NAD(+)] to synthesize sn-glycerol 3-phosphate. Second, the mitochondrial outer membrane enzyme glycerol-3-phosphate acyltransferase esterifies an acyl-group to the sn-1 position of sn-glycerol 3-phosphate to form 1-acyl-sn-glycerol 3-phosphate (lysophosphatidic acid or LPA). The next three steps are localized to the endoplasmic reticulum membrane. The enzyme 1-acyl-sn-glycerol-3-phosphate acyltransferase converts LPA into phosphatidic acid (1,2-diacyl-sn-glycerol 3-phosphate) by esterifying an acyl-group to the sn-2 position of the glycerol backbone. Next, magnesium-dependent phosphatidate phosphatase catalyzes the conversion of phosphatidic acid into diacylglycerol. Last, the enzyme diacylglycerol O-acyltransferase synthesizes triacylglycerol from diacylglycerol and a fatty acyl-CoA.

Proteins:
Glycerol-3-phosphate acyltransferase 1, mitochondrial (GPAM, Q9HCL2); Glycerol-3-phosphate dehydrogenase [NAD(+)], cytoplasmic (GPD1, P21695); 1-acyl-sn-glycerol-3-phosphate acyltransferase alpha (AGPAT1, Q99943); Diacylglycerol O-acyltransferase 1 (DGAT1, O75907); Phosphatidate phosphatase LPIN1 (LPIN1, Q14693)

Metabolites:
Coenzyme A; DG(i-19:0/i-24:0/0:0); Dihydroxyacetone phosphate; Glycerol 3-phosphate; Hydrogen Ion; Isononadecanoyl-CoA; Isooctadecanoyl-CoA; Isotetracosanoyl-CoA; LPA(i-19:0/0:0); NAD; NADH; PA(i-19:0/i-24:0); Phosphate; TG(i-19:0/i-24:0/i-18:0); Water

Steps:
1. NADH + Dihydroxyacetone phosphate + Hydrogen Ion => NAD + Glycerol 3-phosphate; catalysed by Glycerol-3-phosphate dehydrogenase [NAD(+)], cytoplasmic (GPD1)
2. Isononadecanoyl-CoA + Glycerol 3-phosphate => Coenzyme A + LPA(i-19:0/0:0); catalysed by Glycerol-3-phosphate acyltransferase 1, mitochondrial (GPAM)
3. Isotetracosanoyl-CoA + LPA(i-19:0/0:0) => Coenzyme A + PA(i-19:0/i-24:0); catalysed by 1-acyl-sn-glycerol-3-phosphate acyltransferase alpha (AGPAT1)
4. Water + PA(i-19:0/i-24:0) => DG(i-19:0/i-24:0/0:0) + Phosphate; catalysed by Phosphatidate phosphatase LPIN1 (LPIN1)
5. DG(i-19:0/i-24:0/0:0) + Isooctadecanoyl-CoA => Coenzyme A + TG(i-19:0/i-24:0/i-18:0); catalysed by Diacylglycerol O-acyltransferase 1 (DGAT1)

Linked pathways:
Glycolysis via Dihydroxyacetone phosphate

References:
PMID 18238778, PMID 21873652, PMID 16214399, PMID 8944226, PMID 24549054, PMID 7772607, PMID 14702039, PMID 17974005